Cell wall biosynthesis in Campylobacter jejuni subsp jejuni 140 16
Subsystem of AGORA2 Campylobacter jejuni subsp jejuni 140 16, a genome-scale metabolic model of Campylobacter jejuni subsp jejuni 140 16, version 2.01. It holds 25 reactions and 31 genes.

reaction | equation | compartment | EC | gene rule | PMID
CDPEAS: R07384 | CMP + 2 H+ + Plasmenylethanolamine <=> 1-Alkenyl-2-acylglycerol + CDP-ethanolamine(1-) | cytosol | - | WP_002893823.1 or CJE4_RS03535 | -
ETHAAL: Ethanolamine ammonia-lyase | Ethanolamine => Acetaldehyde + Ammonium | cytosol | 4.3.1.7 | WP_002919979.1 or CJE4_RS02200 or WP_002892895.1 or WP_002919919.1 or CJE4_RS05640 | -
G1PACT: glucosamine-1-phosphate N-acetyltransferase | Acetyl-CoA + D-Glucosamine 1-phosphate => N-Acetyl-D-glucosamine 1-phosphate + CoA + H+ | cytosol | 2.3.1.157 | 889215.3.70_5_4.peg | -
GLNSP1: glutamine synthetase (uaaAgld) | ATP + Ammonium + Undecaprenyl-diphospho-N-acetylmuramoyl-(N-acetylglucosamine)-L-alanyl-D-glutamyl-L-lysyl-D-alanyl-D-alanine => ADP + H+ + phosphate + Undecaprenyl-diphospho-N-acetylmuramoyl-(N-acetylglucosamine)-L-alanyl-D-glutaminyl-L-lysyl-D-alanyl-D-alanine | cytosol | 6.3.1.2 | CJE4_RS04630 | -
HDG3PACT: Hexadecanoyl(palmitoyl)-glycerol-3-phosphate O-acyltransferase | Glycerol 3-phosphate + fa6coa,Iso-C16:0 CoA Isohexadecanoyl-CoA <=> 1-hexadecanoyl-sn-glycerol 3-phosphate + CoA | cytosol | - | WP_002860289.1 or (CJE4_RS03450 and CJE4_RS04310) | -
PGAMT: phosphoglucosamine mutase | D-Glucosamine 1-phosphate <=> D-Glucosamine 6-phosphate | cytosol | 5.4.2.10 | 889215.3.1352_3.peg or 889215.3.917_3.peg | -
SGAT: Stearoyl-glycerol-3-phosphate O-acyltransferase | Glycerol 3-phosphate + Stearoyl-CoA (n-C18:0CoA) => 1-octadecanoyl-sn-glycerol 3-phosphate + CoA | cytosol | - | WP_002860289.1 or (CJE4_RS04310 and CJE4_RS03450) | -
TDG3PACT: Tetradecanoyl-CoA(myristoyl)-glycerol-3-phosphate O-acyltransferase | Glycerol 3-phosphate + Tetradecanoyl-CoA (n-C14:0CoA) <=> 1-tetradecanoyl-sn-glycerol 3-phosphate + CoA | cytosol | - | WP_002860289.1 or (CJE4_RS03450 and CJE4_RS04310) | -
TDPDRE: DTDP-4-Dehydrorhamnose 3, 5-Epimerase | dTDP-4-dehydro-6-deoxy-alpha-D-glucose(2-) => dTDP-4-dehydro-6-deoxy-L-mannose(2-) | cytosol | 5.1.3.13 | WP_002895072.1 or CJE4_RS08015 | -
UAPGR: UDP-N-acetylenolpyruvoylglucosamine reductase | H+ + NADPH + UDP-N-acetyl-3-O-(1-carboxyvinyl)-D-glucosamine => NADP+ + UDP-N-acetylmuramate | cytosol | 1.1.1.158 | WP_002884217.1 or CJE4_RS05300 | -
UAMAS: UDP-N-acetylmuramoyl-L-alanine synthetase | L-alanine + ATP + UDP-N-acetylmuramate => ADP + H+ + phosphate + UDP-N-acetylmuramoyl-L-alanine | cytosol | 6.3.2.8 | CJE4_RS05970 | -
UAMAGS: UDP-N-acetylmuramoyl-L-alanyl-D-glutamate synthetase | ATP + D-Glutamate + UDP-N-acetylmuramoyl-L-alanine => ADP + H+ + phosphate + UDP-N-acetylmuramoyl-L-alanyl-D-glutamate | cytosol | 6.3.2.9 | WP_002893825.1 or CJE4_RS03540 | -
AMAGLL: UDP-N-acetylmuramoyl-L-alanyl-D-glutamate:L-lysine ligase | ATP + L-lysine + UDP-N-acetylmuramoyl-L-alanyl-D-glutamate <=> ADP + H+ + phosphate + UDP-N-acetylmuramoyl-L-alanyl-alpha-D-glutamyl-L-lysine | cytosol | - | CJE4_RS07260 or WP_002875342.1 | -
UAAGDS: UDP-N-acetylmuramoyl-L-alanyl-D-glutamyl-meso-2,6-diaminopimelate synthetase | meso-2,6-Diaminoheptanedioate + ATP + UDP-N-acetylmuramoyl-L-alanyl-D-glutamate => ADP + H+ + phosphate + UDP-N-acetylmuramoyl-L-alanyl-D-gamma-glutamyl-meso-2,6-diaminopimelate | cytosol | 6.3.2.13 | CJE4_RS03000 | -
UGMDDS: UDP-N-acetylmuramoyl-L-alanyl-D-glutamyl-meso-2,6-diaminopimeloyl-D-alanyl-D-alanine synthetase | D-Alanyl-D-alanine + ATP + UDP-N-acetylmuramoyl-L-alanyl-D-gamma-glutamyl-meso-2,6-diaminopimelate => ADP + H+ + phosphate + UDP-N-acetylmuramoyl-L-alanyl-D-glutamyl-meso-2,6-diaminopimeloyl-D-alanyl-D-alanine | cytosol | 6.3.2.15 | - | -
PAPPT3: phospho-N-acetylmuramoyl-pentapeptide-transferase (meso-2,6-diaminopimelate) | Undecaprenyl phosphate + UDP-N-acetylmuramoyl-L-alanyl-D-glutamyl-meso-2,6-diaminopimeloyl-D-alanyl-D-alanine => Undecaprenyl-diphospho-N-acetylmuramoyl-L-alanyl-D-glutamyl-meso-2,6-diaminopimeloyl-D-alanyl-D-alanine + UMP | cytosol | 2.7.8.13 | WP_002893823.1 or CJE4_RS03535 | -
UAGPT3: UDP-N-acetylglucosamine-N-acetylmuramyl-(pentapeptide)pyrophosphoryl-undecaprenol N-acetylglucosamine transferase | UDP-N-acetyl-alpha-D-glucosamine(2-) + Undecaprenyl-diphospho-N-acetylmuramoyl-L-alanyl-D-glutamyl-meso-2,6-diaminopimeloyl-D-alanyl-D-alanine => H+ + Undecaprenyl-diphospho-N-acetylmuramoyl-(N-acetylglucosamine)-L-ala-D-glu-meso-2,6-diaminopimeloyl-D-ala-D-ala + UDP | cytosol | 2.4.1.227 | WP_002856115.1 or CJE4_RS06040 | -
GLNSP3: glutamine synthetase (uaagmda) | ATP + Ammonium + Undecaprenyl-diphospho-N-acetylmuramoyl-(N-acetylglucosamine)-L-ala-D-glu-meso-2,6-diaminopimeloyl-D-ala-D-ala => ADP + H+ + phosphate + Undecaprenyl-diphospho-N-acetylmuramoyl-(N-acetylglucosamine)-L-alanyl-D-glutaminyl-meso-2,6-diaminopimeloyl-D-alanyl-D-alanine | cytosol | 6.3.1.2 | CJE4_RS04630 | -
PEPGLY: Peptidoglycan subunit synthesis | Peptidoglycan polymer (n-1 subunits) + H+ + Undecaprenyl-diphospho-N-acetylmuramoyl-(N-acetylglucosamine)-L-ala-D-glu-meso-2,6-diaminopimeloyl-D-ala-D-ala => Peptidoglycan polymer (n subunits) + CO2 + Undecaprenyl diphosphate | cytosol | - | CJE4_RS01985 | -
UDCPDP: undecaprenyl-diphosphatase | H2O + Undecaprenyl diphosphate => H+ + phosphate + Undecaprenyl phosphate | cytosol | 3.6.1.27 | WP_002836742.1 or CJE4_RS06875 | -
PAPPT2: phospho-N-acetylmuramoyl-pentapeptide-transferase (gamma-glutamate) | UDP-N-acetylmuramoyl-L-alanyl-gamma-D-glutamyl-L-lysyl-D-alanyl-D-alanine + Undecaprenyl phosphate => Undecaprenyl-diphospho-N-acetylmuramoyl-L-alanyl-gamma-D-glutamyl-L-lysyl-D-alanyl-D-alanine + UMP | cytosol | 2.7.8.13 | CJE4_RS03535 or WP_002893823.1 | -
UAGPT2: UDP-N-acetylglucosamine-N-acetylmuramyl-(pentapeptide)pyrophosphoryl-undecaprenol N-acetylglucosamine transferase | Undecaprenyl-diphospho-N-acetylmuramoyl-L-alanyl-gamma-D-glutamyl-L-lysyl-D-alanyl-D-alanine + UDP-N-acetyl-alpha-D-glucosamine(2-) => H+ + Undecaprenyl-diphospho-N-acetylmuramoyl-(N-acetylglucosamine)-L-alanyl-gamma-D-glutamyl-L-lysyl-D-alanyl-D-alanine + UDP | cytosol | 2.4.1.227 | CJE4_RS06040 or WP_002856115.1 | -
GLNSP2: glutamine synthetase (uaaGgla) | ATP + Ammonium + Undecaprenyl-diphospho-N-acetylmuramoyl-(N-acetylglucosamine)-L-alanyl-gamma-D-glutamyl-L-lysyl-D-alanyl-D-alanine => ADP + H+ + phosphate + Undecaprenyl-diphospho-N-acetylmuramoyl-(N-acetylglucosamine)-L-alanyl-D-isoglutaminyl-L-lysyl-D-alanyl-D-alanine | cytosol | 6.3.1.2 | CJE4_RS04630 | -
UDCPDPS: Undecaprenyl diphosphate synthase | Farnesyl diphosphate + 8 Isopentenyl diphosphate => 8 Diphosphate + Undecaprenyl diphosphate | cytosol | 2.5.1.31 | CJE4_RS08430 | -
URFGTT | 2-Octaprenyl-6-methoxy-1,4-benzoquinone + S-Adenosyl-L-methionine => 2-Octaprenyl-3-methyl-6-methoxy-1,4-benzoquinone + S-Adenosyl-L-homocysteine + H+ | cytosol | 2.1.1.- | 889215.3.1087_13.peg | -